A KEGG organism pathway
Organism: Burkholderia thailandensis E444 (Prokaryotes > Bacteria > Betaproteobacteria > Burkholderia)
Derived from the reference map by orthology, which does not show that the pathway is active here.

[Reaction sequence 1]
Step 1: 5-(2-Hydroxyethyl)-4-methylthiazole => 4-Methyl-5-(2-phosphooxyethyl)thiazole. ATP + 5-(2-Hydroxyethyl)-4-methylthiazole <=> ADP + 4-Methyl-5-(2-phosphooxyethyl)thiazole (R04448, EC 2.7.1.50). Catalysed by hydroxyethylthiazole kinase: BTJ_5538.
Step 2: New starting compound: 4-Amino-5-hydroxymethyl-2-methylpyrimidine => 4-Amino-2-methyl-5-(phosphooxymethyl)pyrimidine. ATP + 4-Amino-5-hydroxymethyl-2-methylpyrimidine <=> ADP + 4-Amino-2-methyl-5-(phosphooxymethyl)pyrimidine (R03471, EC 2.7.1.49). Catalysed by hydroxymethylpyrimidine/phosphomethylpyrimidine kinase: thiD (BTJ_450), BTJ_3202, thiD (BTJ_5572).
Step 3: 4-Amino-2-methyl-5-(phosphooxymethyl)pyrimidine => 4-Amino-5-hydroxymethyl-2-methylpyrimidine diphosphate. ATP + 4-Amino-2-methyl-5-(phosphooxymethyl)pyrimidine <=> ADP + 4-Amino-5-hydroxymethyl-2-methylpyrimidine diphosphate (R04509, EC 2.7.4.7). Catalysed by hydroxymethylpyrimidine/phosphomethylpyrimidine kinase: thiD, BTJ_3202.
Step 4: 4-Amino-5-hydroxymethyl-2-methylpyrimidine diphosphate + 4-Methyl-5-(2-phosphooxyethyl)thiazole => Thiamin monophosphate. 4-Amino-5-hydroxymethyl-2-methylpyrimidine diphosphate + 4-Methyl-5-(2-phosphooxyethyl)thiazole <=> Diphosphate + Thiamin monophosphate (R03223, EC 2.5.1.3). Catalysed by thiamine-phosphate pyrophosphorylase: thiE (BTJ_2757), BTJ_4910.

[Reaction sequence 2 (genes listed for only part of it)]
Step 1: Sulfur-carrier protein => Adenylyl-[sulfur-carrier protein]. Reaction R07459. No gene is listed for this step.
Step 2: Adenylyl-[sulfur-carrier protein] => Thiocarboxy-[sulfur-carrier protein]. Reaction R07461. No gene is listed for this step.
Step 3: New starting compound: Glycine => Iminoglycine. Glycine + Oxygen <=> Iminoglycine + Hydrogen peroxide (R07463, EC 1.4.3.19). Catalysed by glycine oxidase: BTJ_2754.
Step 4: 1-Deoxy-D-xylulose 5-phosphate + Iminoglycine + Thiocarboxy-[sulfur-carrier protein] => 2-[(2R,5Z)-2-Carboxy-4-methylthiazol-5(2H)-ylidene]ethyl phosphate. 1-Deoxy-D-xylulose 5-phosphate + Iminoglycine + Thiocarboxy-[sulfur-carrier protein] <=> 2-[(2R,5Z)-2-Carboxy-4-methylthiazol-5(2H)-ylidene]ethyl phosphate + Sulfur-carrier protein + 2 H2O (R10247, EC 2.8.1.10). Catalysed by thiazole synthase: BTJ_2756.
Step 5: 2-[(2R,5Z)-2-Carboxy-4-methylthiazol-5(2H)-ylidene]ethyl phosphate => 2-(2-Carboxy-4-methylthiazol-5-yl)ethyl phosphate. Reaction R09977. No gene is listed for this step.
Step 6: New starting compound: Aminoimidazole ribotide => 4-Amino-2-methyl-5-(phosphooxymethyl)pyrimidine. Aminoimidazole ribotide + S-Adenosyl-L-methionine <=> 4-Amino-2-methyl-5-(phosphooxymethyl)pyrimidine + 5'-Deoxyadenosine + L-Methionine + Formate + CO (R03472, EC 4.1.99.17). Catalysed by phosphomethylpyrimidine synthase: thiC (BTJ_1260).
Step 7: 4-Amino-2-methyl-5-(phosphooxymethyl)pyrimidine => 4-Amino-5-hydroxymethyl-2-methylpyrimidine diphosphate. Reaction R04509 (thiD, BTJ_3202), as in step 3 of reaction sequence 1.
Step 8: 4-Amino-5-hydroxymethyl-2-methylpyrimidine diphosphate + 2-(2-Carboxy-4-methylthiazol-5-yl)ethyl phosphate => Thiamin monophosphate. 4-Amino-5-hydroxymethyl-2-methylpyrimidine diphosphate + 2-(2-Carboxy-4-methylthiazol-5-yl)ethyl phosphate <=> Thiamin monophosphate + Diphosphate + CO2 (R10712, EC 2.5.1.3). Catalysed by thiamine-phosphate pyrophosphorylase: thiE, BTJ_4910.
Step 9: Thiamin monophosphate => Thiamin diphosphate. ATP + Thiamin monophosphate <=> ADP + Thiamin diphosphate (R00617, EC 2.7.4.16). Catalysed by thiamine-monophosphate kinase: thiL (BTJ_2952).

[Further reactions]
- Thiamin monophosphate => Thiamine. Thiamin monophosphate + H2O <=> Thiamine + Orthophosphate (R02135, EC 3.1.3.1, 3.1.3.100). Catalysed by alkaline phosphatase: BTJ_2132, BTJ_2131; ribosome biogenesis GTPase / thiamine phosphate phosphatase: rsgA (BTJ_65).
- Thiamin diphosphate => Thiamin monophosphate. Thiamin diphosphate + H2O <=> Thiamin monophosphate + Orthophosphate (R00615, EC 3.6.1.-). Catalysed by ribosome biogenesis GTPase / thiamine phosphate phosphatase: rsgA.
- Thiamin diphosphate => Thiamin triphosphate. Thiamin diphosphate + ADP <=> Thiamin triphosphate + AMP (R11319, EC 2.7.4.3). Catalysed by adenylate kinase: adk (BTJ_1684).
- Thiamine => 5-(2-Hydroxyethyl)-4-methylthiazole. Thiamine + Pyridine <=> Heteropyrithiamine + 5-(2-Hydroxyethyl)-4-methylthiazole (R02863, EC 2.5.1.2). Catalysed by thiamine pyridinylase: BTJ_5573.
- D-Glyceraldehyde 3-phosphate + Pyruvate => 1-Deoxy-D-xylulose 5-phosphate. Pyruvate + D-Glyceraldehyde 3-phosphate <=> 1-Deoxy-D-xylulose 5-phosphate + CO2 (R05636, EC 2.2.1.7). Catalysed by 1-deoxy-D-xylulose-5-phosphate synthase: dxs (BTJ_4940).
- [Enzyme]-cysteine + L-Cysteine => [Enzyme]-S-sulfanylcysteine. [Enzyme]-cysteine + L-Cysteine <=> [Enzyme]-S-sulfanylcysteine + L-Alanine (R07460, EC 2.8.1.7). Catalysed by cysteine desulfurase: iscS (BTJ_280).

[Compounds on the reference map, across all species]
NAD+; Pyridoxal phosphate; Pyruvate; Glycine; Thiamin diphosphate; L-Tyrosine; L-Cysteine; D-Glyceraldehyde 3-phosphate; Thiamine; Thiamin monophosphate; 4-Amino-5-hydroxymethyl-2-methylpyrimidine; Thiamine acetic acid; Thiamin triphosphate; Aminoimidazole ribotide; 5-(2-Hydroxyethyl)-4-methylthiazole; 4-Methyl-5-(2-phosphooxyethyl)thiazole; 4-Amino-2-methyl-5-(phosphooxymethyl)pyrimidine; 4-Amino-5-hydroxymethyl-2-methylpyrimidine diphosphate; Thiamine aldehyde; 1-Deoxy-D-xylulose 5-phosphate; Iminoglycine; Sulfur-carrier protein; [Enzyme]-cysteine; [Enzyme]-S-sulfanylcysteine; Adenylyl-[sulfur-carrier protein]; Thiocarboxy-[sulfur-carrier protein]; N-Formyl-4-amino-5-aminomethyl-2-methylpyrimidine; 2-[(2R,5Z)-2-Carboxy-4-methylthiazol-5(2H)-ylidene]ethyl phosphate; 2-(2-Carboxy-4-methylthiazol-5-yl)ethyl phosphate; 4-Amino-5-aminomethyl-2-methylpyrimidine; ADP-5-ethyl-4-methylthiazole-2-carboxylate

The pathway described above: Thiamine metabolism - Burkholderia thailandensis E444
KEGG pathway btj00730
Class: Metabolism > Metabolism of cofactors and vitamins

[Modules complete in this genome]
- Thiamine salvage pathway, HMP/HET => TMP (M00899)

[Related pathways]
- Glycolysis / Gluconeogenesis; Purine metabolism; Glycine, serine and threonine metabolism; Cysteine and methionine metabolism; Phenylalanine, tyrosine and tryptophan biosynthesis; Vitamin B6 metabolism
